One subsystem of metannogen (qiqiguana/candor), a genome-scale metabolic model of an organism or community that the file does not name: 6 reactions.
The model file names no subsystems; reactions are grouped by the subsystem or pathway that their identifiers have in BiGG, VMH, KEGG or MetaCyc, so a group may be only a fragment of its pathway.

reaction | equation | compartment | EC | gene rule | PMID
Androsterone:NAD+_oxidoreductase | Androsterone + NAD+ ⇌ 5alpha Androstane 3,17 dione + NADH | microsome | - | - | -
Androsterone:NADP+_oxidoreductase | Androsterone + NADP+ ⇌ 5alpha Androstane 3,17 dione + NADPH | cytosol | - | - | -
3alpha Hydroxy 5beta pregnane 20 one:NADP+ oxidoreductase B specific | 3alpha Hydroxy 5beta pregnane 20 one + NADP+ ⇌ 5beta Pregnane 3,20 dione + NADPH + H+ | cytosol | - | - | -
17beta hydroxysteroid UDP glucuronosyltransferase | Testosterone + UDP_glucuronate ⇌ Testosterone_glucuronide + UDP | microsome | - | - | -
UDPglucuronate beta D glucuronosyltransferase acceptor unspecific | Androsterone + UDP_glucuronate ⇌ UDP + Androsterone_glucuronide | microsome | - | - | -
3' phosphoadenylylsulfate:alcohol sulfotransferase | 3' Phosphoadenylyl sulfate + 3beta Hydroxyandrost 5 en 17 one ⇌ Adenosine 3',5' bisphosphate + 3beta Hydroxyandrost 5 en 17 one 3 sulfate | cytosol | - | - | -

Subsystem: Steroid hormone biosynthesis